AGORA 1.03 Spirosoma linguale DSM 74: Fructose and mannose metabolism
Organism: Spirosoma linguale DSM 74
17 reactions and 20 genes.

1. D-Fructose 1-Phosphate D-Glyceraldehyde-3-Phosphate-Lyase (FBA2), EC 4.1.2.13
   D-Fructose 1-phosphate ⇌ Dihydroxyacetone phosphate + D-Glyceraldehyde  (cytosol)
   Genes: g.1845.peg.1462

2. Rhamnulose-1-phosphate aldolase (RMPA), EC 4.1.2.19
   L-Rhamnulose 1-phosphate ⇌ Dihydroxyacetone phosphate + (S)-lactaldehyde  (cytosol)
   Genes: g.1845.peg.398 and g.1845.peg.398

3. Triokinase (TRIOK), EC 2.7.1.28
   ATP + D-Glyceraldehyde → ADP + Glyceraldehyde 3-phosphate + H+  (cytosol)
   Genes: g.1845.peg.1965 or g.1845.peg.1228

4. Fucokinase (FK), EC 2.7.1.52
   ATP + L-fucose → ADP + L-Fucose 1-phosphate + H+  (cytosol)
   Genes: g.1845.peg.2576

5. Hexokinase (D-Mannose:ATP) (HEX4), EC 2.7.1.1, 2.7.1.7
   ATP + D-Mannose → ADP + H+ + D-Mannose 6-phosphate  (cytosol)

6. Mannose-6-Phosphate Isomerase (MAN6PI), EC 5.3.1.8
   D-Mannose 6-phosphate ⇌ D-Fructose 6-phosphate  (cytosol)
   Genes: g.1845.peg.2314

7. UTP:D-Fructose-6-Phosphate 1-Phosphotransferase (r0191)
   D-Fructose 6-phosphate + UTP → D-Fructose 1,6-bisphosphate + H+ + UDP  (cytosol)
   Genes: g.1845.peg.499

8. Phosphomannomutase (PMANM), EC 5.4.2.8
   D-Mannose 1-phosphate ⇌ D-Mannose 6-phosphate  (cytosol)
   Genes: g.1845.peg.2545

9. mannose-1-phosphate guanylyltransferase (MAN1PT), EC 2.7.7.13
   GTP + H+ + D-Mannose 1-phosphate → GDP-alpha-D-mannose(2-) + Diphosphate  (cytosol)
   Genes: g.1845.peg.4380 or g.1845.peg.4380

10. GDP-D-Mannose Dehydratase (GMAND), EC 4.2.1.47
   GDP-alpha-D-mannose(2-) → GDP-4-dehydro-6-deoxy-alpha-D-mannose(2-) + H2O  (cytosol)
   Genes: g.1845.peg.4820

11. GDP-L-Fucose Synthase (GFUCS), EC 1.1.1.271
   GDP-4-dehydro-6-deoxy-alpha-D-mannose(2-) + H+ + NADPH → GDP-L-fucose(2-) + NADP+  (cytosol)
   Genes: g.1845.peg.5767

12. D-mannitol dehydrogenase (MANAD_D)
   D-Mannitol + NAD+ ⇌ D-Fructose + H+ + NADH  (cytosol)
   Genes: g.1845.peg.5540

13. Hexokinase (D-Fructose:ATP) (HEX7), EC 2.7.1.1, 2.7.1.4
   ATP + D-Fructose → ADP + D-Fructose 6-phosphate + H+  (cytosol)
   Genes: (g.1845.peg.2882 or g.1845.peg.772) or g.1845.peg.3612

14. xylose isomerase (XYLI2), EC 5.3.1.5
   D-glucose ⇌ D-Fructose  (cytosol)
   Genes: (g.1845.peg.2265 or g.1845.peg.3800) or g.1845.peg.4930

15. L-rhamnose isomerase (RMI), EC 5.3.1.14
   L-Rhamnose ⇌ L-Rhamnulose  (cytosol)
   Genes: g.1845.peg.294 or g.1845.peg.294

16. rhamnulokinase (RMK), EC 2.7.1.5
   ATP + L-Rhamnulose → ADP + H+ + L-Rhamnulose 1-phosphate  (cytosol)

17. D-Sorbitol Dehydrogenase (D-Fructose Producing) (SBTD_D2), EC 1.1.1.14, 1.1.1.15
   NAD+ + D-glucitol → D-Fructose + H+ + NADH  (cytosol)
   Genes: g.1845.peg.3364